Glycolysis / Gluconeogenesis in Staphylococcus hominis subsp hominis C80
Subsystem of EMBL GEMs Staphylococcus hominis subsp hominis C80, a genome-scale metabolic model of Staphylococcus hominis subsp hominis C80. It holds 19 reactions and 28 genes.
The model file names no subsystems; reactions are grouped by the subsystem or pathway that their identifiers have in BiGG, VMH, KEGG or MetaCyc, so a group may be only a fragment of its pathway.

- Ethanol + NADP+ <=> Acetaldehyde + H+ + NADPH in the cytosol. Alcohol dehydrogenase (ethanol, NADP) (EC 1.1.1.1, 1.1.1.184, 1.1.1.2), encoded by WP_002449427.1 or WP_002454600.1.
- D-Glycerate 2-phosphate <=> H2O + Phosphoenolpyruvate in the cytosol. Enolase (EC 4.2.1.11), encoded by eno [WP_002448208_1].
- ADP + H+ + Phosphoenolpyruvate => ATP + Pyruvate in the cytosol. Pyruvate kinase (EC 2.7.1.40), encoded by pyk [WP_002448942_1].
- L-Lactate + NAD+ <=> H+ + NADH + Pyruvate in the cytosol. L-lactate dehydrogenase (EC 1.1.1.27), encoded by WP_002454836.1.
- CoA + NAD+ + Pyruvate => Acetyl-CoA + CO2 + NADH in the cytosol. Pyruvate dehydrogenase (EC 2.3.1.12), encoded by EGX58_RS01225 [WP_002448131_1] and WP_002455496.1 and WP_002455497.1.
- NAD+ + Dihydrolipolprotein => H+ + NADH + Lipoylprotein in the cytosol. Glycine-cleavage complex (EC 1.8.1.4), encoded by WP_002455306.1 or WP_002455496.1.
- D-Glycerate 2-phosphate <=> 3-Phospho-D-glycerate in the cytosol. Phosphoglycerate mutase (EC 5.4.2.12), encoded by EGX58_RS02305 [WP_002448069_1] or gpmI [WP_002448105_1] or EGX58_RS06645 [WP_002448565_1] or WP_002454530.1 or WP_002454738.1.
- 3-Phospho-D-glycerate + ATP <=> 3-Phospho-D-glyceroyl phosphate + ADP in the cytosol. Phosphoglycerate kinase (EC 2.7.2.3), encoded by EGX58_RS02405 [WP_002455603_1].
- Glyceraldehyde 3-phosphate + NAD+ + Phosphate <=> 3-Phospho-D-glyceroyl phosphate + H+ + NADH in the cytosol. Glyceraldehyde-3-phosphate dehydrogenase (EC 1.2.1.59), encoded by WP_002455223.1 or gap [WP_002455604_1].
- D-Fructose 1,6-bisphosphate <=> Dihydroxyacetone phosphate + Glyceraldehyde 3-phosphate in the cytosol. Fructose-bisphosphate aldolase (EC 4.1.2.13), encoded by fdaB [WP_002448638_1] or WP_002454798.1.
- Dihydroxyacetone phosphate <=> Glyceraldehyde 3-phosphate in the cytosol. Triose-phosphate isomerase (EC 5.3.1.1), encoded by WP_037554470.1.
- D-Fructose 1,6-bisphosphate + H2O => D-Fructose 6-phosphate + Phosphate in the cytosol. Fructose-bisphosphatase (EC 3.1.3.11), encoded by WP_002454857.1.
- ATP + D-Fructose 6-phosphate => ADP + D-Fructose 1,6-bisphosphate + H+ in the cytosol. Phosphofructokinase (EC 2.7.1.11), encoded by pfkA [WP_002448931_1].
- D-Glucose 6-phosphate <=> D-Fructose 6-phosphate in the cytosol. Glucose-6-phosphate isomerase (EC 5.3.1.9), encoded by WP_002448167.1.
- D-Glucose 6-phosphate + H2O => D-Glucose + Phosphate in the cytosol. Glucose-6-phosphate phosphatase (EC 3.1.3.9), encoded by WP_002454847.1.
- ATP + D-Glucose => ADP + D-Glucose 6-phosphate + H+ in the cytosol. Hexokinase (D-glucose:ATP) (EC 2.7.1.2), encoded by EGX58_RS05245 [WP_002454701_1] or WP_002455289.1.
- Glycogen + Phosphate => D-Glucose 1-phosphate in the cytosol. Glycogen phosphorylase, no gene assigned.
- ATP + D-Glucose 1-phosphate + H+ => ADPglucose + Diphosphate in the cytosol. Glucose-1-phosphate adenylyltransferase (EC 2.7.7.27), encoded by WP_002454869.1.
- ADPglucose => ADP + Glycogen + H+ in the cytosol. Glycogen synthase (ADPGlc) (EC 2.4.1.21), encoded by bshA [WP_002449845_1].